model_PCC7942_3HPP_SER_DEL_SOLARIS (yazid-hoblos/SOLARIS): Photorespiration/Glyoxylate Degredation
Organism: an organism or community that the file does not name
3 reactions and 3 genes.
The model file names no subsystems; reactions are grouped by the subsystem or pathway that their identifiers have in BiGG, VMH, KEGG or MetaCyc, so a group may be only a fragment of its pathway.

1. Oxalate decarboxylase (OXADC), EC 4.1.1.2
   H+ + Oxalate → CO2 + Formate  (cytosol)
   Genes: SYNPCC7942_RS12135
   Rhea 16512, 16509; KEGG R00522; MetaNetX MNXR102233

2. Formate dehydrogenase (cytochrome c553) (FDH6)
   2 Formate + 2 H+ + O2 → 2 CO2 + 2 H2O  (cytosol)
   Genes: SYNPCC7942_RS12130

3. Gylcine dehydrogenase (deamidating) (GLYDHDA)
   Glycine + H2O + Nicotinamide adenine dinucleotide ⇌ Glyoxylate + H+ + Nicotinamide adenine dinucleotide - reduced + Ammonium  (cytosol)
   Genes: SYNPCC7942_RS08945